Cardiolipin Biosynthesis CL(i-13:0/14:0/19:0/i-20:0) (PW316195)

Organism: Mus musculus
Category: Metabolic
Propagated by homology from PW233143

Summary
Cardiolipin (CL) is an important component of the inner mitochondrial membrane where it constitutes about 20% of the total lipid composition. It is essential for the optimal function of numerous enzymes that are involved in mitochondrial energy metabolism (Wikipedia). Cardiolipin biosynthesis occurs mainly in the mitochondria, but there also exists an alternative synthesis route for CDP-diacylglycerol that takes place in the endoplasmic reticulum. This second route may supplement this pathway. All membrane-localized enzymes are coloured dark green in the image. First, dihydroxyacetone phosphate (or glycerone phosphate) from glycolysis is used by the cytosolic enzyme glycerol-3-phosphate dehydrogenase [NAD(+)] to synthesize sn-glycerol 3-phosphate. Second, the mitochondrial outer membrane enzyme glycerol-3-phosphate acyltransferase esterifies an acyl-group to the sn-1 position of sn-glycerol 3-phosphate to form 1-acyl-sn-glycerol 3-phosphate (lysophosphatidic acid or LPA). Third, the enzyme 1-acyl-sn-glycerol-3-phosphate acyltransferase converts LPA into phosphatidic acid (PA or 1,2-diacyl-sn-glycerol 3-phosphate) by esterifying an acyl-group to the sn-2 position of the glycerol backbone. PA is then transferred to the inner mitochondrial membrane to continue cardiolipin synthesis. Fourth, magnesium-dependent phosphatidate cytidylyltransferase catalyzes the conversion of PA into CDP-diacylglycerol. Fifth, CDP-diacylglycerol--glycerol-3-phosphate 3-phosphatidyltransferase synthesizes phosphatidylglycerophosphate (PGP). Sixth, phosphatidylglycerophosphatase and protein-tyrosine phosphatase dephosphorylates PGP to form phosphatidylglycerol (PG). Last, cardiolipin synthase catalyzes the synthesis of cardiolipin by transferring a phosphatidyl group from a second CDP-diacylglycerol to PG. It requires a divalent metal cation cofactor.

Reactions among these elements
1. Dihydroxyacetone phosphate + NADH => Glycerol 3-phosphate + NAD; enzyme: Glycerol-3-phosphate dehydrogenase [NAD(+)], cytoplasmic (Gpd1)
2. Isotridecanoyl-CoA + Glycerol 3-phosphate => Coenzyme A + LysoPA(i-13:0/0:0); enzyme: Glycerol-3-phosphate acyltransferase

Proteins
Glycerol-3-phosphate dehydrogenase [NAD(+)], cytoplasmic (Gpd1, P13707); Glycerol-3-phosphate dehydrogenase [NAD(+)], cytoplasmic (Gpd1, Q5DTS5); 1-Acyl-sn-glycerol-3-phosphate acyltransferase epsilon (Agpat5, Q9D1E8); 1-acyl-sn-glycerol-3-phosphate acyltransferase epsilon (Agpat5, Q8CGN6); Phosphatidate cytidylyltransferase 2 (Cds2, Q99L43); Phosphatidate cytidylyltransferase 2 (Cds2, Q6NSU1); CDP-diacylglycerol--glycerol-3-phosphate 3-phosphatidyltransferase, mitochondrial (Pgs1, Q8BHF7); CDP-diacylglycerol--glycerol-3-phosphate 3-phosphatidyltransferase, mitochondrial (Pgs1, Q8R4R7); Phosphatidylglycerophosphatase and protein-tyrosine phosphatase 1 (Ptpmt1, Q66GT5); Phosphatidylglycerophosphatase and protein-tyrosine phosphatase 1 (Ptpmt1, Q9D622); Glycerol-3-phosphate acyltransferase; Cardiolipin synthase

Genes in the diagram
Gpam, Crls1

Metabolites
Coenzyme A; Cytidine monophosphate; Cytidine triphosphate; Dihydroxyacetone phosphate; Glycerol 3-phosphate; Hydrogen Ion; Isotridecanoyl-CoA; LysoPA(i-13:0/0:0); NAD; NADH; PG(16:0/16:0); Phosphate; Pyrophosphate; Tetradecanoyl-CoA ; Water